Pathway: Acarbose and validamycin biosynthesis - Saccharolobus solfataricus 98/2
KEGG pathway sol00525
Organism: Saccharolobus solfataricus 98/2 (Prokaryotes > Archaea > Thermoproteota > Saccharolobus)
Derived from the reference map by orthology, which does not show that the pathway is active here.
Class: Metabolism > Biosynthesis of other secondary metabolites

[Reactions]
* D-Glucose 1-phosphate => dTDP-glucose. dTTP + D-Glucose 1-phosphate <=> Diphosphate + dTDP-glucose (R02328, EC 2.7.7.24). Catalysed by glucose-1-phosphate thymidylyltransferase: Ssol_1356, Ssol_2508; UDP-N-acetylglucosamine diphosphorylase / glucose-1-phosphate thymidylyltransferase / UDP-N-acetylgalactosamine diphosphorylase / glucosamine-1-phosphate N-acetyltransferase / galactosamine-1-phosphate N-acetyltransferase: Ssol_1801.
* dTDP-glucose => dTDP-4-oxo-6-deoxy-D-glucose. dTDP-glucose <=> dTDP-4-oxo-6-deoxy-D-glucose + H2O (R06513, EC 4.2.1.46). Catalysed by dTDP-glucose 4,6-dehydratase: Ssol_2509, Ssol_2546.
